Two-component system - Pseudomonas aeruginosa c7447m
KEGG pathway paec02020
Organism: Pseudomonas aeruginosa c7447m (Prokaryotes > Bacteria > other Gammaproteobacteria > Pseudomonas)
Genes are placed on KEGG's reference pathway by orthology. The organism may not use every step.
Class: Environmental Information Processing > Signal transduction

Two-component signal transduction systems enable bacteria to sense, respond, and adapt to changes in their environment or in their intracellular state. Each two-component system consists of a sensor protein-histidine kinase (HK) and a response regulator (RR). In the prototypical two-component pathway, the sensor HK phosphorylates its own conserved His residue in response to a signal(s) in the environment. Subsequently, the phosphoryl group of HK is transferred onto a specific Asp residue on the RR. The activated RR can then effect changes in cellular physiology, often by regulating gene expression. Two-component pathways thus often enable cells to sense and respond to stimuli by inducing changes in transcription.

Interactions and regulation (reference wiring, genes placed by orthology)
Orthophosphate is linked to phoR (relation type not given).
phoR activates phoB by phosphorylation.
phoB induces expression of phoA.
Nitrate/Nitrite is linked to M802_4002 [narX] (relation type not given).
M802_4002 [narX] activates M802_2446 [narL]/M802_4003 [narL] by phosphorylation.
M802_2446 [narL]/M802_4003 [narL] induces expression of M802_3999 [narG], narH, narJ and narI.
Magnesium cation is linked to M802_1214 [phoQ] (relation type not given).
M802_1214 [phoQ] activates M802_1213 [phoP] by phosphorylation.
M802_1213 [phoP] induces expression of M802_2163 [pagO] and M802_194 [phoN].
Polymyxin B is linked to M802_1214 [phoQ] (relation type not given).
Potassium cation is linked to M802_5375 [envZ] (relation type not given).
M802_5375 [envZ] activates M802_5376 [ompR] by phosphorylation.
M802_1192 [rstB] activates M802_1191 [rstA] by phosphorylation.
M802_474 [creC] activates M802_473 [creB] by phosphorylation.
M802_3314 [cpxR] induces expression of M802_789 [degP].
csrA induces expression of M802_956 [barA].
M802_956 [barA] activates M802_2662 [uvrY] by phosphorylation.
Copper is linked to M802_1476 [cusS] group (M802_1476 [cusS], M802_2592 [cusS], M802_2907 [cusS], M802_5055 [cusS]) (relation type not given).
M802_1476 [cusS] group activates copR group (copR, M802_1475 [cusR], M802_2591 [cusR], M802_5053 [cusR]) by phosphorylation.
bvgS/M802_2658 [evgS] activates bvgA by phosphorylation.
L-Noradrenaline/L-Adrenaline activates M802_2548 [qseC]/M802_4940 [qseC].
M802_2548 [qseC]/M802_4940 [qseC] activates M802_2547 [qseB]/M802_4939 [qseB] by phosphorylation.
M802_2547 [qseB]/M802_4939 [qseB] induces expression of fliC, M802_1493 [fliA] and motA/M802_1498 [motA].
Potassium cation activates kdpD.
kdpD activates M802_1679 [kdpE] by phosphorylation.
M802_1679 [kdpE] induces expression of kdpA, kdpB, kdpC and kdpF.
M802_779 [tctE] activates M802_778 [tctD] by phosphorylation.
M802_778 [tctD] induces expression of M802_2277 [tctA]/M802_774 [tctA], M802_2278 [tctB]/M802_775 [tctB] and M802_2279 [tctC]/M802_776 [tctC].
M802_4432 [pprA] activates M802_4435 [pprB] by phosphorylation.
M802_4435 [pprB] induces expression of M802_4801 [cupE] group (M802_4801 [cupE], M802_4802 [cupE], M802_4803 [cupE], M802_4806 [cupE], M802_4804 [fimC], M802_1024 [fimD], M802_2193 [fimD], M802_4212 [fimD], M802_4805 [fimD]), M802_4445 [flp] and cpaB group (cpaB, M802_4443 [cpaC], M802_4442 [cpaE], M802_4441 [cpaF], M802_4440 [tadB], M802_4439 [tadC], M802_4438 [tadD], M802_4436 [tadG]).
Nitrogen is linked to M802_5295 [glnL] (relation type not given).
M802_5295 [glnL] activates ntrC by phosphorylation.
ntrC induces expression of glnA group (glnA, M802_1607 [glnA], M802_2102 [glnA], M802_301 [glnA], M802_303 [glnA], M802_3474 [glnA], M802_5693 [glnA], M802_5707 [glnA]).
Succinate/(S)-Malate/L-Aspartate is linked to M802_5340 [dctB]/M802_5697 [dctB] (relation type not given).
M802_5340 [dctB]/M802_5697 [dctB] activates M802_5341 [dctD]/M802_5696 [dctD] by phosphorylation.
M802_5341 [dctD]/M802_5696 [dctD] induces expression of dctA/M802_125 [dctA].
M802_4694 [pilS] activates the complex of M802_4695 [pilR] + rpoN by phosphorylation.
kinB activates algB by phosphorylation.
algB induces expression of algD.
L-Noradrenaline/L-Adrenaline is linked to M802_2548 [qseC]/M802_4940 [qseC] (relation type not given).
The complex of M802_421 [pilJ] + M802_423 [chpA] + M802_420 [pilI] activates M802_418 [pilG] and M802_419 [pilH] by phosphorylation.
The complex of M802_1496 [cheA]/M802_182 [cheA] + bdlA group (bdlA, M802_1602 [aer], M802_1287 [mcp], M802_1650 [mcp], M802_1690 [mcp], M802_180 [mcp], M802_184 [mcp], M802_1990 [mcp], M802_2633 [mcp], M802_2647 [mcp], M802_2729 [mcp], M802_2731 [mcp], M802_3020 [mcp], M802_4428 [mcp], M802_4446 [mcp], M802_4448 [mcp], M802_4449 [mcp], M802_4664 [mcp], M802_4784 [mcp], M802_5012 [mcp], M802_5083 [mcp], M802_5243 [mcp]) + M802_1501 [cheW]/M802_1502 [cheW]/M802_181 [cheW] activates cheY/M802_183 [cheY], cheB1/cheB2 and M802_3467 [cheV] by phosphorylation.
cheB1/cheB2 inhibits bdlA group by demethylation.
M802_179 [cheR]/M802_3466 [cheR] activates bdlA group by methylation.
Colistin (INN)/Polymyxin B (INN) is linked to M802_1850 [parS] (relation type not given).
M802_1850 [parS] activates M802_1851 [parR] by phosphorylation.
M802_1851 [parR] represses expression of oprD.
M802_1851 [parR] induces expression of M802_2081 [mexX] and M802_2080 [mexY].
The complex of M802_3829 [wspA] + M802_3828 [wspB]/M802_3826 [wspD] + M802_3825 [wspE] activates M802_3823 [wspR] and M802_3824 [wspF] by phosphorylation.
M802_3824 [wspF] inhibits M802_3829 [wspA] by demethylation.
M802_3823 [wspR] is linked to 3',5'-Cyclic diGMP (relation type not given).
M802_423 [chpA] activates M802_424 [chpB] by phosphorylation.
M802_424 [chpB] inhibits M802_421 [pilJ] by demethylation.
M802_422 [pilK] activates M802_421 [pilJ] by methylation.
Fe-enterobactin is linked to pfeS (relation type not given).
pfeS activates M802_2765 [pfeR]/M802_957 [pfeR] by phosphorylation.
M802_2765 [pfeR]/M802_957 [pfeR] induces expression of M802_2767 [fepA]/M802_959 [fepA].
M802_3827 [wspC] activates M802_3829 [wspA] by methylation.
M802_5440 [algZ] activates M802_5439 [algR] by phosphorylation.
M802_5439 [algR] induces expression of algD.
M802_1131 [flrA] induces expression of M802_1132 [flrB].
M802_1132 [flrB] activates M802_1133 [flrC] by phosphorylation.
rpoN induces expression of M802_1132 [flrB].
rpoN induces expression of M802_1373 [aauS].
M802_1373 [aauS] activates M802_1372 [aauR] by phosphorylation.
M802_1372 [aauR] induces expression of ansB, M802_1376 [gltL], M802_1377 [gltK], M802_1378 [gltJ] and M802_1379 [gltI].
L-Glutamate is linked to M802_1373 [aauS] (relation type not given).
M802_4638 [regB] activates M802_4637 [regA] by phosphorylation.
M802_4637 [regA] induces expression of nirM, petA, M802_4573 [CYTB], M802_4572 [CYC1], ccoN, ccoO, M802_1592 [ccoQ]/M802_1596 [ccoQ], ccoP, M802_4057 [cydA] and cydB.
M802_2923 [sagS] activates M802_3463 [hptB] by phosphorylation.
M802_3463 [hptB] activates M802_3464 [hsbR] by phosphorylation.
M802_3464 [hsbR] inhibits M802_3465 [hsbA] by phosphorylation.
M802_3465 [hsbA] inhibits flgM.
flgM inhibits M802_1493 [fliA].
M802_1653 [two-component system, sensor histidine kinase] activates M802_3463 [hptB] by phosphorylation.
M802_2036 [two-component system, sensor histidine kinase] activates M802_3463 [hptB] by phosphorylation.

Genes
phoR (M802_5539): phosphate regulon sensor kinase PhoR [K07636; EC 2.7.13.3]
phoB (M802_5538): phosphate regulon transcriptional regulatory protein PhoB [K07657]
phoA (M802_3411): alkaline phosphatase H [K01077; EC 3.1.3.1]
M802_4037: phoD-like phosphatase family protein [K01113; EC 3.1.3.1]
M802_2617: PBP superfamily domain protein [K02040]
pstS (M802_5547): alkaline phosphatase L [K02040]
M802_1214: his Kinase A domain protein [K07637; EC 2.7.13.3]
M802_1213: hypothetical protein [K07660]
M802_2163: eamA-like transporter family protein [K07790]
M802_194: PAP2 superfamily protein [K09474; EC 3.1.3.2]
M802_5375: HAMP domain protein [K07638; EC 2.7.13.3]
M802_5376: hypothetical protein [K07659]
M802_3314: hypothetical protein [K07662]
M802_1192: HAMP domain protein [K07639; EC 2.7.13.3]
M802_1191: hypothetical protein [K07661]
M802_789: peptidase Do family protein [K04771; EC 3.4.21.107]
M802_474: HAMP domain protein [K07641; EC 2.7.13.3]
M802_473: hypothetical protein [K07663]
M802_2597: efflux transporter, RND family, MFP subunit [K07799]
M802_2596: acrB/AcrD/AcrF family protein [K07788]
mdtC (M802_2595): multidrug resistance protein MdtC [K07789]
M802_3672: aminotransferase class I and II family protein [K07806; EC 2.6.1.87]
M802_1476: heavy metal sensor kinase family protein [K07644; EC 2.7.13.3]
M802_2592: heavy metal sensor kinase family protein [K07644; EC 2.7.13.3]
M802_2907: heavy metal sensor kinase family protein [K07644; EC 2.7.13.3]
M802_5055: heavy metal sensor kinase family protein [K07644; EC 2.7.13.3]
M802_1475: response regulator [K07665]
M802_2591: response regulator [K07665]
copR (M802_2906): transcriptional activator protein CopR [K07665]
M802_5053: response regulator [K07665]
uraH (M802_1557): hydroxyisourate hydrolase [K07127; EC 3.5.2.17]
M802_4853: oxidoreductase molybdopterin binding domain protein [K07147; EC 1.8.-.-]
M802_4852: ferric reductase like transmembrane component family protein [K17247]
M802_2548: HAMP domain protein [K07645; EC 2.7.13.3]
M802_4940: his Kinase A domain protein [K07645; EC 2.7.13.3]
M802_2547: hypothetical protein [K07666]
M802_4939: response regulator [K07666]
fliC (M802_1126): B-type flagellin [K02406]
M802_1493: RNA polymerase sigma factor, FliA/WhiG family protein [K02405]
M802_1498: motA/TolQ/ExbB proton channel family protein [K02556]
motA (M802_5124): flagellar motor stator protein MotA [K02556]
kdpD (M802_1678): sensor protein KdpD [K07646; EC 2.7.13.3]
M802_1679: hypothetical protein [K07667]
kdpA (M802_1675): K+-transporting ATPase, A subunit [K01546]
kdpB (M802_1676): K+-transporting ATPase, B subunit [K01547; EC 7.2.2.6]
kdpC (M802_1677): K+-transporting ATPase, C subunit [K01548]
kdpF (M802_1674): K+-transporting ATPase, F subunit [K01545]
M802_779: HAMP domain protein [K07649; EC 2.7.13.3]
M802_778: response regulator [K07774]
M802_2277: tripartite tricarboxylate transporter TctA family protein [K07793]
M802_774: tripartite tricarboxylate transporter TctA family protein [K07793]
M802_2278: tripartite tricarboxylate transporter TctB family protein [K07794]
M802_775: tripartite tricarboxylate transporter TctB family protein [K07794]
M802_2279: tripartite tricarboxylate transporter receptor family protein [K07795]
M802_776: tripartite tricarboxylate transporter receptor family protein [K07795]
M802_118: cytochrome oxidase assembly family protein [K02259; EC 1.17.99.9]
dnaA (M802_1): chromosomal replication initiator protein DnaA [K02313]
M802_947: hypothetical protein [K14205; EC 2.3.2.3]
M802_1850: HAMP domain protein [K18072; EC 2.7.13.3]
M802_1851: hypothetical protein [K18073]
oprD (M802_193): porin D [K18093; EC 3.4.21.-]
oprD (M802_2779): porin D [K18093; EC 3.4.21.-]
oprD (M802_988): porin D [K18093; EC 3.4.21.-]
M802_2081: efflux transporter, RND family, MFP subunit [K18094]
M802_2080: : RND transporter, hydrophobe/amphiphile efflux-1 family protein [K18095]
M802_3905: D-ala-D-ala dipeptidase family protein [K08641; EC 3.4.13.22]
M802_771: vanW like family protein [K18346]
pfeS (M802_2766): sensor protein pfeS [K19609; EC 2.7.13.3]
pfeS (M802_958): sensor protein pfeS [K19609; EC 2.7.13.3]
M802_2765: hypothetical protein [K19610]
M802_957: hypothetical protein [K19610]
M802_2767: TonB-dependent siderophore receptor family protein [K19611]
M802_959: TonB-dependent siderophore receptor family protein [K19611]
M802_3593: malic enzyme, NAD binding domain protein [K00027; EC 1.1.1.38]
M802_5440: histidine kinase family protein [K08082; EC 2.7.13.3]
M802_5439: response regulator [K08083]
algD (M802_3660): GDP-mannose 6-dehydrogenase [K00066; EC 1.1.1.132]
M802_4002: HAMP domain protein [K07673; EC 2.7.13.3]
M802_2446: bacterial regulatory s, luxR family protein [K07684]
M802_4003: bacterial regulatory s, luxR family protein [K07684]
M802_3999: nitrate reductase, alpha subunit [K00370; EC 1.7.5.1, 1.7.99.-]
narH (M802_3998): nitrate reductase, beta subunit [K00371; EC 1.7.5.1, 1.7.99.-]
narI (M802_3996): respiratory nitrate reductase, gamma subunit [K00374; EC 1.7.5.1, 1.7.99.-]
narJ (M802_3997): nitrate reductase molybdenum cofactor assembly chaperone [K00373]
M802_2999: bacterial regulatory s, luxR family protein [K07687]
M802_3835: bacterial regulatory s, luxR family protein [K07687]
M802_4208: bacterial regulatory s, luxR family protein [K07687]
M802_956: HAMP domain protein [K07678; EC 2.7.13.3]
M802_2662: bacterial regulatory s, luxR family protein [K07689]
csrA (M802_929): carbon storage regulator [K03563]
M802_2658: his Kinase A domain protein [K07679; EC 2.7.13.3]
bvgS (M802_4073): virulence sensor protein BvgS [K07679; EC 2.7.13.3]
bvgA (M802_3149): virulence factors putative positive transcription regulator BvgA [K07690]
bvgA (M802_35): virulence factors putative positive transcription regulator BvgA [K07690]
bvgA (M802_4075): virulence factors putative positive transcription regulator BvgA [K07690]
M802_4432: sensory box protein [K27076; EC 2.7.13.3]
M802_4435: bacterial regulatory s, luxR family protein [K27077]
M802_4801: fimbrial family protein [K27078]
M802_4802: spore Coat Protein U domain protein [K27078]
M802_4803: spore Coat Protein U domain protein [K27078]
M802_4806: spore Coat Protein U domain protein [K27078]
M802_4804: hypothetical protein [K07346]
M802_1024: hypothetical protein [K07347]
M802_2193: hypothetical protein [K07347]
M802_4212: hypothetical protein [K07347]
M802_4805: outer membrane usher family protein [K07347]
M802_4445: flp/Fap pilin component family protein [K02651]
cpaB (M802_4444): Flp pilus assembly protein CpaB [K02279]
M802_4443: bacterial type II and III secretion system family protein [K02280]
M802_4442: response regulator [K02282]
M802_4441: type II/IV secretion system family protein [K02283; EC 7.4.2.8]
M802_4440: type II secretion system (T2SS), F family protein [K12510]
M802_4439: type II secretion system (T2SS), F family protein [K12511]
M802_4438: tetratricopeptide repeat family protein [K27079]
M802_4436: tad-like Flp pilus-assembly family protein [K27080]
glnD (M802_3779): protein-P-II uridylyltransferase [K00990; EC 2.7.7.59]
M802_5295: PAS fold family protein [K07708; EC 2.7.13.3]
ntrC (M802_5296): nitrogen regulation protein NR [K07712]
M802_1607: glutamine synthetase, catalytic domain protein [K01915; EC 6.3.1.2]
M802_2102: glutamine synthetase, catalytic domain protein [K01915; EC 6.3.1.2]
M802_301: glutamine synthetase, catalytic domain protein [K01915; EC 6.3.1.2]
M802_303: glutamine synthetase, catalytic domain protein [K01915; EC 6.3.1.2]
M802_3474: glutamine synthetase, catalytic domain protein [K01915; EC 6.3.1.2]
glnA (M802_5290): glutamine synthetase, type I [K01915; EC 6.3.1.2]
M802_5693: glutamine synthetase, catalytic domain protein [K01915; EC 6.3.1.2]
M802_5707: glutamine synthetase, catalytic domain protein [K01915; EC 6.3.1.2]
M802_4888: AAA domain family protein [K07713]
M802_2063: short chain fatty acid transporter family protein [K02106]
M802_1781: acetyl-CoA C-acetyltransferase family protein [K00626; EC 2.3.1.9]
M802_2062: acetyl-CoA C-acetyltransferase family protein [K00626; EC 2.3.1.9]
M802_2623: acetyl-CoA C-acetyltransferase family protein [K00626; EC 2.3.1.9]
M802_4052: acetyl-CoA C-acetyltransferase family protein [K00626; EC 2.3.1.9]
M802_4949: acetyl-CoA C-acetyltransferase family protein [K00626; EC 2.3.1.9]
M802_5340: his Kinase A domain protein [K10125; EC 2.7.13.3]
M802_5697: his Kinase A domain protein [K10125; EC 2.7.13.3]
M802_5341: AAA domain family protein [K10126]
M802_5696: AAA domain family protein [K10126]
dctA (M802_1217): aerobic C4-dicarboxylate transport protein [K11103]
M802_125: dicarboxylate symporter family protein [K11103]
M802_4694: his Kinase A domain protein [K02668; EC 2.7.13.3]
M802_4695: bacterial regulatory, Fis family protein [K02667]
rpoN (M802_4606): RNA polymerase sigma-54 factor [K03092]
kinB (M802_5669): alginate biosynthesis sensor protein kinB [K11383; EC 2.7.13.3]
algB (M802_5668): alginate biosynthesis transcriptional regulatory protein AlgB [K11384]
M802_179: cheR methyltransferase, all-alpha domain protein [K00575; EC 2.1.1.80]
M802_3466: methyltransferase domain protein [K00575; EC 2.1.1.80]
M802_1287: methyl-accepting chemotaxis (MCP) signaling domain protein [K03406]
bdlA (M802_1461): biofilm dispersion protein BdlA [K03406]
M802_1650: methyl-accepting chemotaxis (MCP) signaling domain protein [K03406]
M802_1690: methyl-accepting chemotaxis (MCP) signaling domain protein [K03406]
M802_180: methyl-accepting chemotaxis (MCP) signaling domain protein [K03406]
M802_184: methyl-accepting chemotaxis (MCP) signaling domain protein [K03406]
M802_1990: sensory box protein [K03406]
M802_2633: methyl-accepting chemotaxis (MCP) signaling domain protein [K03406]
M802_2647: methyl-accepting chemotaxis (MCP) signaling domain protein [K03406]
M802_2729: methyl-accepting chemotaxis (MCP) signaling domain protein [K03406]
M802_2731: methyl-accepting chemotaxis (MCP) signaling domain protein [K03406]
M802_3020: methyl-accepting chemotaxis (MCP) signaling domain protein [K03406]
M802_4428: methyl-accepting chemotaxis (MCP) signaling domain protein [K03406]
M802_4446: methyl-accepting chemotaxis (MCP) signaling domain protein [K03406]
M802_4448: methyl-accepting chemotaxis (MCP) signaling domain protein [K03406]
M802_4449: methyl-accepting chemotaxis (MCP) signaling domain protein [K03406]
M802_4664: methyl-accepting chemotaxis (MCP) signaling domain protein [K03406]
M802_4784: methyl-accepting chemotaxis (MCP) signaling domain protein [K03406]
M802_5012: methyl-accepting chemotaxis (MCP) signaling domain protein [K03406]
M802_5083: methyl-accepting chemotaxis (MCP) signaling domain protein [K03406]
M802_5243: methyl-accepting chemotaxis (MCP) signaling domain protein [K03406]
M802_1602: sensory box protein [K03776]
M802_1501: cheW-like domain protein [K03408]
M802_1502: cheW-like domain protein [K03408]
M802_181: cheW-like domain protein [K03408]
M802_1496: cheW-like domain protein [K03407; EC 2.7.13.3]
M802_182: signal transducing histidine kinase, homodimeric domain protein [K03407; EC 2.7.13.3]
cheY (M802_1494): chemotaxis protein CheY [K03413]
M802_183: response regulator [K03413]
cheB1 (M802_1497): response regulator [K03412; EC 3.1.1.61, 3.5.1.44]
cheB2 (M802_177): response regulator [K03412; EC 3.1.1.61, 3.5.1.44]
M802_3467: cheW-like domain protein [K03415]
M802_422: cheR methyltransferase, all-alpha domain protein [K02661]
M802_421: methyl-accepting chemotaxis (MCP) signaling domain protein [K02660]
M802_420: cheW-like domain protein [K02659]
M802_423: cheW-like domain protein [K06596]
M802_418: response regulator [K02657]
M802_419: response regulator [K02658]
M802_424: cheB methylesterase family protein [K06597]
M802_425: cheW-like domain protein [K06598]
M802_3827: cheR methyltransferase, SAM binding domain protein [K13486]
M802_3829: methyl-accepting chemotaxis (MCP) signaling domain protein [K13487]
M802_3828: cheW-like domain protein [K13488]
M802_3826: cheW-like domain protein [K13489]
M802_3825: cheW-like domain protein [K13490]
M802_3824: cheB methylesterase family protein [K13491; EC 3.1.1.61]
M802_3823: diguanylate cyclase domain protein [K11444; EC 2.7.7.65]
M802_3901: bacterial extracellular solute-binding, 7 family protein [K11688]
M802_4766: TRAP transporter solute receptor, DctP family protein [K11688]
M802_5342: TRAP transporter solute receptor, DctP family protein [K11688]
M802_908: TRAP transporter solute receptor, DctP family protein [K11688]
M802_3902: tripartite ATP-independent periplasmic transporter [K11689]
M802_5343: tripartite ATP-independent periplasmic transporter [K11689]
M802_909: tripartite ATP-independent periplasmic transporter [K11689]
M802_3903: TRAP transporter, DctM subunit [K11690]
M802_5344: TRAP transporter, DctM subunit [K11690]
M802_910: TRAP transporter, DctM subunit [K11690]
M802_1131: AAA domain family protein [K10941]
M802_1132: sensory box protein [K10942; EC 2.7.13.3]
M802_1133: bacterial regulatory, Fis family protein [K10943]
M802_1373: his Kinase A domain protein [K17060; EC 2.7.13.3]
M802_1372: AAA domain family protein [K17061]
M802_1376: ABC transporter family protein [K10004; EC 7.4.2.1]
M802_1377: amino ABC transporter, permease, 3-TM region, His/Glu/Gln/Arg/opine family domain protein [K10002]
M802_1378: amino ABC transporter, permease, 3-TM region, His/Glu/Gln/Arg/opine family domain protein [K10003]
M802_1379: bacterial extracellular solute-binding s, 3 family protein [K10001]
ansB (M802_1374): glutaminase-asparaginase [K05597; EC 3.5.1.38]
M802_280: cyclic nucleotide-binding domain protein [K10914]
vfr (M802_664): cyclic AMP receptor-like protein [K10914]
glsA (M802_1680): glutaminase A [K01425; EC 3.5.1.2]
M802_4638: his Kinase A domain protein [K15011; EC 2.7.13.3]
M802_4637: bacterial regulatory, Fis family protein [K15012]
petA (M802_4574): ubiquinol-cytochrome c reductase, iron-sulfur subunit [K00411; EC 7.1.1.8]
M802_4573: hypothetical protein [K00412]
M802_4572: cytochrome C1 family protein [K00413]
nirM (M802_529): cytochrome c-551 [K08738]
ccoN (M802_1594): cytochrome c oxidase, cbb3-type, subunit I [K00404; EC 7.1.1.9]
ccoN (M802_1598): cytochrome c oxidase, cbb3-type, subunit I [K00404; EC 7.1.1.9]
ccoN (M802_1911): cytochrome c oxidase, cbb3-type, subunit I [K00404; EC 7.1.1.9]
ccoN (M802_4263): cytochrome c oxidase, cbb3-type, subunit I [K00404; EC 7.1.1.9]
ccoO (M802_1593): cytochrome c oxidase, cbb3-type, subunit II [K00405]
ccoO (M802_1597): cytochrome c oxidase, cbb3-type, subunit II [K00405]
M802_1592: cbb3-type cytochrome oxidase component FixQ family protein [K00407]
M802_1596: cbb3-type cytochrome oxidase component FixQ family protein [K00407]
ccoP (M802_1591): cytochrome c oxidase, cbb3-type, subunit III [K00406]
ccoP (M802_1595): cytochrome c oxidase, cbb3-type, subunit III [K00406]
M802_4057: bacterial Cytochrome Ubiquinol Oxidase family protein [K00425; EC 7.1.1.7]
cydB (M802_4056): cytochrome d ubiquinol oxidase, subunit II [K00426; EC 7.1.1.7]
M802_4274: outer membrane efflux family protein [K12340]
M802_4741: outer membrane efflux family protein [K12340]
M802_5144: type I secretion outer membrane, TolC family protein [K12340]
M802_3080: low molecular weight phosphotyrosine phosphatase family protein [K25307; EC 3.1.3.48]
M802_3598: autoinducer synthetase family protein [K13061; EC 2.3.1.184]
M802_1971: RNA polymerase sigma factor, sigma-70 family protein [K23514]
M802_2112: RNA polymerase sigma factor, sigma-70 family protein [K23514]
M802_2536: RNA polymerase sigma factor, sigma-70 family protein [K23514]
M802_4026: RNA polymerase sigma factor, sigma-70 family protein [K23514]
M802_483: RNA polymerase sigma factor, sigma-70 family protein [K23514]
M802_1338: fecR family protein [K07165]
M802_156: fecR family protein [K07165]
M802_1970: fecR family protein [K07165]
M802_2113: fecR family protein [K07165]
M802_2156: fecR family protein [K07165]
M802_2535: fecR family protein [K07165]
M802_3529: fecR family protein [K07165]
M802_4027: fecR family protein [K07165]
M802_482: fecR family protein [K07165]
M802_5063: fecR family protein [K07165]
M802_2923: his Kinase A domain protein [K20973; EC 2.7.13.3]
M802_1653: HAMP domain protein [K20974; EC 2.7.13.3]
M802_2036: sensory box protein [K20975; EC 2.7.13.3]
M802_3463: hpt domain protein [K20976]
M802_3464: stage II sporulation E family protein [K20977]
M802_3465: STAS domain protein [K20978]
flgM (M802_3469): flagellar biosynthesis anti-sigma factor FlgM [K02398]
